Reactions with no subsystem in Pseudomonas stutzeri RCH2
Subsystem of Path2Models BMID000000142772, a genome-scale metabolic model of Pseudomonas stutzeri RCH2. It holds 20 reactions and 48 genes.

1. succinate:acceptor oxidoreductase, EC 1.3.99.1
   AH2 + fumarate(2-) ⇌ succinate(2-) + an oxidized electron acceptor  (intracellular)
   Genes: Psest_2495 or Psest_2496 or Psest_2497 or Psest_2498

2. O3-acetyl-L-serine:thiosulfate 2-amino-2-carboxyethyltransferase (reducing, L-cysteine-forming), EC 2.5.1.47, 2.5.1.49, 4.2.99.8
   H(+) + thioredoxin + trioxidosulfanidosulfate(1-) + O-acetyl-L-serine zwitterion ⇌ thioredoxin disulfide + acetate + L-cysteine zwitterion + HSO(3)(-)  (intracellular)
   Genes: Psest_1638 or Psest_1855 or Psest_3685

3. citrate oxaloacetate-lyase (forming acetate from the pro-S carboxymethyl group of citrate), EC 4.1.3.6
   citrate ⇌ acetate + oxaloacetate  (intracellular)
   Genes: Psest_2665 or Psest_2499

4. R05062, EC 1.1.2.8, 1.1.99.8
   prop-2-ynal + pyrroloquinoline quinol(3-) ⇌ prop-2-yn-1-ol + pyrroloquinoline quinone  (intracellular)
   Genes: Psest_1423 or Psest_2054 or Psest_2060

5. 2-Acetolactate pyruvate-lyase (carboxylating), EC 2.2.1.6
   pyruvate + 2-Hydroxyethyl-ThPP ⇌ H(+) + 2-acetyllactate + Thiamine diphosphate  (intracellular)
   Genes: Psest_1036 or Psest_1037

6. methanol:hydrogen-peroxide oxidoreductase, EC 1.11.1.21, 1.11.1.6, 1.11.1.7
   2 H2O + formaldehyde ⇌ methanol + hydrogen peroxide  (intracellular)
   Genes: Psest_0775 or Psest_3578 or Psest_4313 or Psest_2741

7. citrate hydroxymutase, EC 4.2.1.3
   isocitrate(3-) ⇌ citrate  (intracellular)
   Genes: Psest_2309 or Psest_2319 or Psest_2521

8. 2-oxoglutarate:[dihydrolipoyllysine-residue succinyltransferase]-lipoyllysine 2-oxidoreductase (decarboxylating, acceptor-succinylating), EC 1.2.4.2
   2 H(+) + 2-oxoglutarate + Enzyme N6-(lipoyl)lysine ⇌ CO(2) + [Dihydrolipoyllysine-residue succinyltransferase] S-succinyldihydrolipoyllysine  (intracellular)
   Genes: Psest_2492 or Psest_2493 or Psest_2494

9. pyruvate:NAD+ 2-oxidoreductase (CoA-acetylating), EC 1.2.1.-, 1.2.1.51, 1.2.4.1, 1.8.1.4, 2.3.1.12
   CoA + pyruvate + NAD(+) ⇌ NADH(2-) + CO(2) + acetyl-CoA(4-)  (intracellular)
   Genes: Psest_0447 or Psest_0448 or Psest_1427 or Psest_1429 or Psest_2217 or Psest_2218 or Psest_2219 or Psest_2492

10. Acetyl-CoA:carbon-dioxide ligase (ADP-forming), EC 6.4.1.2
   acetyl-CoA(4-) + Carboxybiotin-carboxyl-carrier protein ⇌ malonyl-CoA(5-) + Holo-[carboxylase]  (intracellular)
   Genes: Psest_1019 or Psest_1020 or Psest_2583 or Psest_2826

11. biotin-carboxyl-carrier-protein:carbon-dioxide ligase (ADP-forming), EC 6.3.4.14
   ATP + bicarbonate + Holo-[carboxylase] ⇌ Carboxybiotin-carboxyl-carrier protein + ADP + phosphate  (intracellular)
   Genes: Psest_1019 or Psest_1020 or Psest_2583 or Psest_2826

12. 2-Oxoglutarate dehydrogenase complex, EC 1.2.1.52, 1.2.4.2, 1.8.1.4, 2.3.1.61
   CoA + 2-oxoglutarate + NAD(+) ⇌ NADH(2-) + CO(2) + succinyl-CoA(5-)  (intracellular)
   Genes: Psest_2492 or Psest_2493 or Psest_2494

13. R09094
   H(+) + formate ⇌ CO(2) + H2  (intracellular)
   Genes: Psest_2152 or Psest_3905 or Psest_4104 or Psest_4105 or Psest_4106

14. RXN-13158.c, EC 1.1.1.85
   NAD(+) + (2R,3S)-3-isopropylmalate(2-) ⇌ NADH(2-) + CO(2) + 4-methyl-2-oxopentanoate  (intracellular)
   Genes: Psest_2589

15. 2-Propyn-1-al:NAD+ oxidoreductase, EC 1.2.1.3
   H2O + prop-2-ynal + NAD(+) ⇌ 2 H(+) + NADH(2-) + propynoate  (intracellular)
   Genes: Psest_0375 or Psest_0671 or Psest_2276

16. L-Histidinol:NAD+ oxidoreductase, EC 1.1.1.23
   3 H(+) + 2 NADH(2-) + L-histidine zwitterion ⇌ L-histidinol(1+) + H2O + 2 NAD(+)  (intracellular)
   Genes: Psest_3298

17. 3-isopropylmalate dehydratase, EC 4.2.1.33
   (2S)-2-isopropylmalate(2-) ⇌ (2R,3S)-3-isopropylmalate(2-)  (intracellular)
   Genes: Psest_2591 or Psest_2590

18. BIOMASS_REACTION
   glycine + L-tyrosine zwitterion + L-aspartate(1-) + L-lysinium(1+) + L-threonine zwitterion + L-isoleucine zwitterion + L-leucine zwitterion + L-valine zwitterion + L-argininium(1+) + L-asparagine zwitterion + glutamate(1-) + L-glutamine zwitterion + L-proline + L-histidine zwitterion + L-alanine zwitterion + L-serine + L-cysteine zwitterion + L-methionine zwitterion + L-phenylalanine + L-tryptophan zwitterion + AMP + GMP(3-) + CMP + UMP(2-) + dAMP + dGMP(2-) + dCMP(2-) + dTMP + glycogen + ATP → ADP + phosphate + biomass  (biomass)

19. R07465
   2-iminoacetate + C15815 + L-tyrosine zwitterion ⇌ 4-methyl-5-(2-phosphonatooxyethyl)thiazole(2-)  (intracellular)
   Genes: Psest_0267

20. R07464
   4-methyl-5-(2-phosphonatooxyethyl)thiazole(2-) ⇌ C15815 + 1-deoxy-D-xylulose 5-phosphate(2-) + L-tyrosine zwitterion  (intracellular)
   Genes: Psest_0267